One subsystem of MGYG000316425.gff (ParkinsonLab/ChickenGIT_modeling), a genome-scale metabolic model of an organism or community that the file does not name: 18 reactions and 1 gene.
The model file names no subsystems; reactions are grouped by the subsystem or pathway that their identifiers have in BiGG, VMH, KEGG or MetaCyc, so a group may be only a fragment of its pathway.

1. Tryptamine:oxygen oxidoreductase(deaminating)(flavin-containing), EC 1.4.3.4, 1.4.3.9
   H2O + O2 + Tryptamine -> H2O2 + NH3 + Indoleacetaldehyde  (cytosol)
   Genes: MGYG000316425_10_47542_46472

2. Tyramine:oxygen oxidoreductase(deaminating)(flavin-containing), EC 1.4.3.4, 1.4.3.9
   H2O + O2 + Tyramine -> H2O2 + NH3 + 4-Hydroxyphenylacetaldehyde  (cytosol)
   Genes: MGYG000316425_10_47542_46472

3. Aminoacetone:oxygen oxidoreductase(deaminating)(flavin-containing), EC 1.4.3.4, 1.4.3.9
   H2O + O2 + Aminoacetone -> H2O2 + NH3 + 2-Oxopropanal  (cytosol)
   Genes: MGYG000316425_10_47542_46472

4. 4-[(1R)-2-Amino-1-hydroxyethyl]-1,2-benzenediol:oxygen oxidoreductase(deaminating)(flavin-containing), EC 1.4.3.4, 1.4.3.9
   H2O + O2 + Arterenol -> H2O2 + NH3 + 3,4-Dihydroxymandelaldehyde  (cytosol)
   Genes: MGYG000316425_10_47542_46472

5. Phenethylamine:oxygen oxidoreductase (deaminating), EC 1.4.3.4, 1.4.3.9
   H2O + O2 + Phenethylamine -> H2O2 + NH3 + alpha-Tolualdehyde  (cytosol)
   Genes: MGYG000316425_10_47542_46472

6. 5-Hydroxytryptamine:oxygen oxidoreductase(deaminating)(flavin-containing), EC 1.4.3.4, 1.4.3.9
   H2O + O2 + Serotonin -> H2O2 + NH3 + 5-Hydroxyindoleacetaldehyde  (cytosol)
   Genes: MGYG000316425_10_47542_46472

7. 4-[(1R)-1-Hydroxy-2-(methylamino)ethyl]-1,2-benzenediol:oxygen oxidoreductase(deaminating)(flavin-containing), EC 1.4.3.4, 1.4.3.9
   H2O + O2 + L-Adrenaline -> H2O2 + 3,4-Dihydroxymandelaldehyde + Methanamine  (cytosol)
   Genes: MGYG000316425_10_47542_46472

8. N-Acetylputrescine:oxygen oxidoreductase(deaminating)(flavin-containing), EC 1.4.3.4, 1.4.3.9
   H2O + O2 + N-Acetylputrescine -> H2O2 + NH3 + N4-Acetylaminobutanal  (cytosol)
   Genes: MGYG000316425_10_47542_46472

9. 4-(2-Aminoethyl)-1,2-benzenediol:oxygen oxidoreductase(deaminating)(flavin-containing), EC 1.4.3.4, 1.4.3.9
   H2O + O2 + Dopamine -> H2O2 + NH3 + Protocatechuatealdehyde  (cytosol)
   Genes: MGYG000316425_10_47542_46472

10. N-Methylhistamine:oxygen oxidoreductase (deaminating) (copper-containing), EC 1.4.3.4, 1.4.3.9
   H2O + O2 + 3-Methylhistamine -> H2O2 + NH3 + Methylimidazoleacetaldehyde  (cytosol)
   Genes: MGYG000316425_10_47542_46472

11. 3-Methoxytyramine:oxygen oxidoreductase (deaminating) (copper-containing), EC 1.4.3.4, 1.4.3.9
   H2O + O2 + 3-Methoxytyramine -> H2O2 + NH3 + 3-Methoxy-4-hydroxyphenylacetaldehyde  (cytosol)
   Genes: MGYG000316425_10_47542_46472

12. L-Normetanephrine:oxygen oxidoreductase (deaminating) (copper-containing), EC 1.4.3.4, 1.4.3.9
   H2O + O2 + L-Normetanephrine -> H2O2 + NH3 + 3-Methoxy-4-hydroxyphenylglycolaldehyde  (cytosol)
   Genes: MGYG000316425_10_47542_46472

13. L-Metanephrine:oxygen oxidoreductase (deaminating) (flavin-containing), EC 1.4.3.4, 1.4.3.9
   H2O + O2 + L-Metanephrine -> H2O2 + Methanamine + 3-Methoxy-4-hydroxyphenylglycolaldehyde  (cytosol)
   Genes: MGYG000316425_10_47542_46472

14. 3-Hydroxykynurenamine:oxygen oxidoreductase(deaminating)(flavin-containing), EC 1.4.3.4, 1.4.3.9
   O2 + 3-Hydroxykynurenamine -> H2O2 + NH3 + Quinoline-4,8-diol  (cytosol)
   Genes: MGYG000316425_10_47542_46472

15. 5-Hydroxykynurenamine:oxygen oxidoreductase(deaminating)(flavin-containing), EC 1.4.3.4, 1.4.3.9
   O2 + 5-Hydroxykynurenamine -> H2O2 + NH3 + Quinoline-4,6-diol  (cytosol)
   Genes: MGYG000316425_10_47542_46472

16. didemethylcitalopram:oxygen oxidoreductase(deaminating)(flavin-containing), EC 1.4.3.4, 1.4.3.9
   H2O + O2 + Didemethylcitalopram -> H2O2 + NH3 + Citalopram aldehyde  (cytosol)
   Genes: MGYG000316425_10_47542_46472

17. Citalopram:oxygen oxidoreductase(deaminating)(flavin-containing), EC 1.4.3.4, 1.4.3.9
   H2O + O2 + Citalopram -> H2O2 + Citalopram aldehyde + (CH3)2NH  (cytosol)
   Genes: MGYG000316425_10_47542_46472

18. Demethylcitalopram:oxygen oxidoreductase(deaminating)(flavin-containing), EC 1.4.3.4, 1.4.3.9
   H2O + O2 + Demethylcitalopram -> H2O2 + Methanamine + Citalopram aldehyde  (cytosol)
   Genes: MGYG000316425_10_47542_46472

Subsystem: phenylethylamine degradation I